Path2Models BMID000000142095: Starch and sucrose metabolism
Organism: Lactobacillus helveticus R0052
19 reactions and 20 genes.
The model assigns no subsystems; reactions are grouped by the KEGG pathway of their KEGG reaction, so a group may be only a fragment of its pathway. Arrows are two-way because the pipeline did not curate directions.

1. alpha-D-Glucose 6-phosphate ketol-isomerase, EC 5.3.1.9
   beta-D-fructofuranose 6-phosphate(2-) <=> alpha-D-glucose 6-phosphate(2-)  (intracellular)
   Genes: R0052_07970
   KEGG R02740

2. alpha-D-Glucose 1-phosphate 1,6-phosphomutase, EC 5.4.2.10, 5.4.2.2, 5.4.2.5, 5.4.2.6, 5.4.2.8
   alpha-D-glucose 6-phosphate(2-) <=> alpha-D-glucose 1-phosphate(2-)  (intracellular)
   Genes: R0052_08275
   KEGG R00959

3. UTP:alpha-D-glucose-1-phosphate uridylyltransferase, EC 2.7.7.9
   H(+) + diphosphate(3-) + UDP-D-glucose(2-) <=> H(+) + UTP (3-) + alpha-D-glucose 1-phosphate(2-)  (intracellular)
   Genes: R0052_08665 or R0052_09780
   KEGG R00289

4. ATP:alpha-D-glucose-1-phosphate adenylyltransferase, EC 2.7.7.27
   H(+) + ATP + alpha-D-glucose 1-phosphate(2-) <=> diphosphate(3-) + ADP-D-glucose  (intracellular)
   Genes: R0052_08295 or R0052_08300
   KEGG R00948

5. ADP-glucose:1,4-alpha-D-glucan 4-alpha-D-glucosyltransferase, EC 2.4.1.21
   linear maltodextrin + ADP <=> ADP-D-glucose + linear maltodextrin  (intracellular)
   Genes: R0052_08290
   KEGG R02421, R06049

6. 1,4-alpha-D-Glucan:1,4-alpha-D-glucan 6-alpha-D-(1,4-alpha-D-glucano)-transferase, EC 2.4.1.18
   linear maltodextrin <=> starch  (intracellular)
   Genes: R0052_08305
   KEGG R02110, R06186

7. 1,4-alpha-D-Glucan:orthophosphate alpha-D-glucosyltransferase, EC 2.4.1.1
   linear maltodextrin + alpha-D-glucose 1-phosphate(2-) <=> starch + phosphate  (intracellular)
   Genes: R0052_08285
   KEGG R02111, R06185

8. 1,4-alpha-D-Glucan:1,4-alpha-D-glucan 4-alpha-D-glycosyltransferase, EC 2.4.1.25
   maltose <=> D-glucopyranose + linear maltodextrin  (intracellular)
   Genes: R0052_10545 or R0052_11290
   KEGG R05196, R06069

9. alpha,alpha-Trehalose-6-phosphate phosphoglucohydrolase, EC 3.2.1.122, 3.2.1.93
   H2O + alpha,alpha-trehalose 6-phosphate(2-) <=> D-glucopyranose + beta-D-glucose 6-phosphate(2-)  (intracellular)
   Genes: R0052_09740 or R0052_06185
   KEGG R00837, R06113

10. beta-D-Glucose 1-phosphate 1,6-phosphomutase, EC 5.4.2.6
   beta-D-glucose 1-phosphate(2-) <=> beta-D-glucose 6-phosphate(2-)  (intracellular)
   Genes: R0052_11275
   KEGG R02728

11. Maltose-6'-phosphate 6-phosphoglucohydrolase, EC 3.2.1.122
   H2O + maltose 6'-phosphate(2-) <=> D-glucopyranose + beta-D-glucose 6-phosphate(2-)  (intracellular)
   Genes: R0052_09740
   KEGG R00838, R06115

12. Maltose:phosphate 1-beta-D-glucosyltransferase, EC 2.4.1.8
   maltose + phosphate <=> D-glucopyranose + beta-D-glucose 1-phosphate(2-)  (intracellular)
   Genes: R0052_11280
   KEGG R01555, R06040

13. Sucrose 6-phosphate fructohydrolase, EC 3.2.1.26, 3.2.1.-
   H2O + Sucrose 6-phosphate <=> beta-D-fructofuranose + alpha-D-glucose 6-phosphate(2-)  (intracellular)
   Genes: R0052_02220
   KEGG R03921

14. ATP:D-fructose 6-phosphotransferase, EC 2.7.1.1, 2.7.1.4
   H(+) + ADP + beta-D-fructofuranose 6-phosphate(2-) <=> beta-D-fructofuranose + ATP  (intracellular)
   Genes: R0052_00080
   KEGG R00760, R00867

15. sucrose alpha-glucohydrolase, EC 3.2.1.20, 3.2.1.21, 3.2.1.22, 3.2.1.26, 3.2.1.48
   sucrose + H2O <=> beta-D-fructofuranose + alpha-D-glucose  (intracellular)
   Genes: R0052_10545 or R0052_11290 or R0052_02220
   KEGG R00802, R06088

16. maltose glucohydrolase, EC 3.2.1.20
   maltose + H2O <=> 2 alpha-D-glucose  (intracellular)
   Genes: R0052_10545 or R0052_11290
   KEGG R00028, R06084

17. protein-Npi-phospho-L-histidine:sugar phosphotransferase, EC 2.7.1.69
   2 H(+) + Sucrose 6-phosphate + Protein histidine <=> sucrose + Protein N(pi)-phospho-L-histidine  (intracellular)
   Genes: R0052_02225 or R0052_11795
   KEGG R00811

18. R02780, EC 2.7.1.69
   2 H(+) + alpha,alpha-trehalose 6-phosphate(2-) + Protein histidine <=> alpha,alpha-trehalose + Protein N(pi)-phospho-L-histidine  (intracellular)
   Genes: R0052_08750
   KEGG R02780, R06229

19. Protein-N(pai)-phosphohistidine:sugar N(pai)-phosphotransferase, EC 2.7.1.69
   2 H(+) + maltose 6'-phosphate(2-) + Protein histidine <=> maltose + Protein N(pi)-phospho-L-histidine  (intracellular)
   Genes: R0052_08750
   KEGG R04111, R06236